A KEGG organism pathway
Organism: Staphylococcus aureus subsp. aureus JKD6008 (MRSA/VISA) (Prokaryotes > Bacteria > Bacilli > Staphylococcus) (part 2 of 2)
Genes are placed on KEGG's reference pathway by orthology. The organism may not use every step.

Further reactions:
* trans,trans-Farnesyl diphosphate <=> di-trans,poly-cis-Undecaprenyl diphosphate. trans,trans-Farnesyl diphosphate + 8 Isopentenyl diphosphate <=> di-trans,poly-cis-Undecaprenyl diphosphate + 8 Diphosphate (R06447, EC 2.5.1.31). Catalysed by undecaprenyl diphosphate synthase: uppS (SAA6008_01215).
* trans,trans-Farnesyl diphosphate <=> all-trans-Heptaprenyl diphosphate. trans,trans-Farnesyl diphosphate + 4 Isopentenyl diphosphate <=> all-trans-Heptaprenyl diphosphate + 4 Diphosphate (R09247, EC 2.5.1.30). Catalysed by heptaprenyl diphosphate synthase component 1: SAA6008_01440; heptaprenyl diphosphate synthase component 2: gerCC (SAA6008_01438).
* Acyl-carrier protein + Malonyl-CoA <=> Malonyl-[acyl-carrier protein]. Malonyl-CoA + Acyl-carrier protein <=> CoA + Malonyl-[acyl-carrier protein] (R01626, EC 2.3.1.39). Catalysed by [acyl-carrier-protein] S-malonyltransferase: fabD (SAA6008_01185).
* Acetyl-CoA <=> Malonyl-CoA. ATP + Acetyl-CoA + HCO3- <=> ADP + Orthophosphate + Malonyl-CoA (R00742, EC 6.4.1.2). Catalysed by acetyl-CoA carboxylase, biotin carboxylase subunit: accC (SAA6008_01496), accC_1 (SAA6008_01576); acetyl-CoA carboxylase carboxyl transferase subunit alpha: accA (SAA6008_01668); acetyl-CoA carboxylase carboxyl transferase subunit beta: accD (SAA6008_01669); acetyl-CoA carboxylase biotin carboxyl carrier protein: accB (SAA6008_01497), accB_1 (SAA6008_01577).
* Acetaldehyde <=> Acetate. Acetaldehyde + NAD+ + H2O <=> Acetate + NADH + H+ (R00710, EC 1.2.1.3). Catalysed by aldehyde dehydrogenase (NAD+): SAA6008_00145, aldA (SAA6008_02160).
* Acetate <=> Acetyl-CoA. ATP + Acetate + CoA <=> AMP + Diphosphate + Acetyl-CoA (R00235, EC 6.2.1.1). Catalysed by acetyl-CoA synthetase: acsA (SAA6008_01703), acsA2 (SAA6008_02666).
* Propanoyl-CoA + Acetyl-CoA <=> 2-Methylacetoacetyl-CoA. Propanoyl-CoA + Acetyl-CoA <=> CoA + 2-Methylacetoacetyl-CoA (R00927, EC 2.3.1.16). Catalysed by acetyl-CoA acyltransferase: fadA.
* Malonyl-CoA <=> Dodecanoyl-[acyl-carrier protein]. Malonyl-CoA + Acetyl-CoA <=> Dodecanoyl-[acyl-carrier protein] (R11671). Catalysed by 3-oxoacyl-[acyl-carrier protein] reductase: fabG (SAA6008_01186), SAA6008_01235; enoyl-[acyl-carrier protein] reductase I: fabI (SAA6008_00965); [acyl-carrier-protein] S-malonyltransferase: fabD.
* Oxaloacetate <=> Phosphoenolpyruvate. ATP + Oxaloacetate <=> ADP + Phosphoenolpyruvate + CO2 (R00341, EC 4.1.1.49). Catalysed by phosphoenolpyruvate carboxykinase (ATP): pckA (SAA6008_01766).
* Phosphoenolpyruvate + Glycerone <=> Pyruvate + Glycerone phosphate (R01012, EC 2.7.1.121). Catalysed by phosphoenolpyruvate---glycerone phosphotransferase subunit DhaK: SAA6008_00666.
* sn-Glycerol 1-phosphate <=> Heptaprenylglyceryl phosphate. sn-Glycerol 1-phosphate + all-trans-Heptaprenyl diphosphate <=> Heptaprenylglyceryl phosphate + Diphosphate (R12699, EC 2.5.1.-). Catalysed by heptaprenylglyceryl phosphate synthase: pcrB (SAA6008_01927).
* Heptaprenylglycerol <=> Diacetylheptaprenylglycerol. Heptaprenylglycerol + 2 Acetyl-CoA <=> Diacetylheptaprenylglycerol + 2 CoA (R12701, EC 2.3.1.-). Catalysed by heptaprenylglycerol acetyltransferase: SAA6008_00777.
* Pyruvate <=> Phosphoenolpyruvate. ATP + Pyruvate <=> ADP + Phosphoenolpyruvate (R00200, EC 2.7.1.40). Catalysed by pyruvate kinase: pykA (SAA6008_01666).
* Pyruvate <=> Acetyl-CoA. Pyruvate + CoA + NAD+ <=> Acetyl-CoA + CO2 + NADH + H+ (R00209, EC 1.2.1.104). Catalysed by pyruvate dehydrogenase E1 component subunit alpha: pdhA (SAA6008_01048); pyruvate dehydrogenase E1 component subunit beta: pdhB (SAA6008_01049); dihydrolipoyl dehydrogenase: pdhD, lpdA; pyruvate dehydrogenase E2 component (dihydrolipoyllysine-residue acetyltransferase): pdhC (SAA6008_01050).
* Pyruvate <=> Acetyl-CoA. 2 Reduced ferredoxin + Acetyl-CoA + CO2 + 2 H+ <=> 2 Oxidized ferredoxin + Pyruvate + CoA (R01196, EC 1.2.7.11). Catalysed by 2-oxoglutarate/2-oxoacid ferredoxin oxidoreductase subunit alpha: porA (SAA6008_01244); 2-oxoglutarate/2-oxoacid ferredoxin oxidoreductase subunit beta: porB (SAA6008_01245).
* L-Tyrosine <=> 3-(4-Hydroxyphenyl)pyruvate. L-Tyrosine + 2-Oxoglutarate <=> 3-(4-Hydroxyphenyl)pyruvate + L-Glutamate (R00734, EC 2.6.1.9). Catalysed by histidinol-phosphate aminotransferase: SAA6008_00739, hisC.
* Dimethylallyl diphosphate <=> tRNA containing 6-isopentenyladenosine. Dimethylallyl diphosphate + tRNA adenine <=> Diphosphate + tRNA containing 6-isopentenyladenosine (R01122, EC 2.5.1.75). Catalysed by tRNA dimethylallyltransferase: miaA (SAA6008_01257).
* (S)-2-Acetolactate <=> (R)-Acetoin. (S)-2-Acetolactate <=> (R)-Acetoin + CO2 (R02948, EC 4.1.1.5). Catalysed by acetolactate decarboxylase: budA1 (SAA6008_02247), budA2 (SAA6008_02658).
* Diacetyl <=> (S)-Acetoin. Diacetyl + NADH + H+ <=> (S)-Acetoin + NAD+ (R09078, EC 1.1.1.304). Catalysed by meso-butanediol dehydrogenase / (S,S)-butanediol dehydrogenase / diacetyl reductase: butA (SAA6008_00105).
* 2-Oxoglutarate <=> Succinyl-CoA. 2 Reduced ferredoxin + Succinyl-CoA + CO2 + 2 H+ <=> 2 Oxidized ferredoxin + 2-Oxoglutarate + CoA (R01197, EC 1.2.7.11, 1.2.7.3). Catalysed by 2-oxoglutarate/2-oxoacid ferredoxin oxidoreductase subunit alpha: porA; 2-oxoglutarate/2-oxoacid ferredoxin oxidoreductase subunit beta: porB.
* 2-Oxoglutarate <=> Succinyl-CoA. 2-Oxoglutarate + CoA + NAD+ <=> Succinyl-CoA + CO2 + NADH + H+ (R08549, EC 1.2.1.105). Catalysed by 2-oxoglutarate dehydrogenase E1 component: kgd (SAA6008_01379); dihydrolipoyl dehydrogenase: pdhD, lpdA; 2-oxoglutarate dehydrogenase E2 component (dihydrolipoamide succinyltransferase): odhB (SAA6008_01378).
* L-Glutamate <=> 2-Oxoglutarate. 2 L-Glutamate + NADP+ <=> L-Glutamine + 2-Oxoglutarate + NADPH + H+ (R00114, EC 1.4.1.13). Catalysed by glutamate synthase (NADPH) large chain: gltB (SAA6008_00475); glutamate synthase (NADPH) small chain: gltD (SAA6008_00476).
* L-Glutamate <=> N-Acetyl-L-glutamate. Acetyl-CoA + L-Glutamate <=> CoA + N-Acetyl-L-glutamate (R00259, EC 2.3.1.1). Catalysed by glutamate N-acetyltransferase / amino-acid N-acetyltransferase: argJ (SAA6008_00161).
* N-Acetyl-L-glutamate <=> N-Acetyl-L-glutamate 5-phosphate. ATP + N-Acetyl-L-glutamate <=> ADP + N-Acetyl-L-glutamate 5-phosphate (R02649, EC 2.7.2.8). Catalysed by acetylglutamate kinase: argB (SAA6008_00160).
* Uroporphyrinogen I <=> Coproporphyrinogen I. Uroporphyrinogen I <=> Coproporphyrinogen I + 4 CO2 (R04972, EC 4.1.1.37). Catalysed by uroporphyrinogen decarboxylase: hemE.
* Coproporphyrinogen III <=> Coproporphyrin III. Coproporphyrinogen III + 3 Oxygen <=> Coproporphyrin III + 3 Hydrogen peroxide (R04178, EC 1.3.3.15). Catalysed by protoporphyrinogen/coproporphyrinogen III oxidase: hemY.
* Heme <=> Heme O. Heme + H2O + trans,trans-Farnesyl diphosphate <=> Heme O + Diphosphate (R07411, EC 2.5.1.141). Catalysed by heme o synthase: ctaB (SAA6008_01071).
* Heme O <=> Heme A. Heme O + H2O + 2 Acceptor <=> Heme A + 2 Reduced acceptor (R07412, EC 1.17.99.9). Catalysed by heme a synthase: ctaA (SAA6008_01070).
* Heme <=> 5-Oxo-delta-bilirubin. Heme + 5 Reduced acceptor + 4 Oxygen <=> 5-Oxo-delta-bilirubin + Fe2+ + Formaldehyde + 5 Acceptor + 4 H2O (R10468, EC 1.14.99.48). Catalysed by heme oxygenase (staphylobilin-producing): isdI (SAA6008_00143), isdG (SAA6008_01090).
* 3-Phospho-D-glycerate <=> 3-Phospho-D-glyceroyl phosphate. ATP + 3-Phospho-D-glycerate <=> ADP + 3-Phospho-D-glyceroyl phosphate (R01512, EC 2.7.2.3). Catalysed by phosphoglycerate kinase: pgk (SAA6008_00788).
* 3-Phospho-D-glycerate <=> 3-Phosphonooxypyruvate. 3-Phospho-D-glycerate + NAD+ <=> 3-Phosphonooxypyruvate + NADH + H+ (R01513, EC 1.1.1.95). Catalysed by D-3-phosphoglycerate dehydrogenase / 2-oxoglutarate reductase: serA (SAA6008_01692).
* L-Serine <=> Pyruvate. L-Serine <=> Pyruvate + Ammonia (R00220, EC 4.3.1.17, 4.3.1.19). Catalysed by L-serine dehydratase: sdaAA (SAA6008_02568), sdaAB (SAA6008_02569); threonine dehydratase: ilvA (SAA6008_01406), ilvA_1 (SAA6008_02099).
* L-Cystathionine <=> L-Cysteine. L-Cystathionine + H2O <=> L-Cysteine + Ammonia + 2-Oxobutanoate (R01001, EC 4.4.1.1). Catalysed by cystathionine gamma-lyase / homocysteine desulfhydrase: metB (SAA6008_00464).
* L-Cystathionine <=> L-Homocysteine. L-Cystathionine + H2O <=> L-Homocysteine + Ammonia + Pyruvate (R01286, EC 4.4.1.13). Catalysed by cysteine-S-conjugate beta-lyase: SAA6008_00335.
* L-Homocysteine <=> L-Methionine. 5-Methyltetrahydrofolate + L-Homocysteine <=> Tetrahydrofolate + L-Methionine (R00946, EC 2.1.1.13). Catalysed by methionine synthase / methylenetetrahydrofolate reductase (NADH): metH (SAA6008_00334).
* 2-(2'-Methylthio)ethylmalic acid <=> 3-(2'-Methylthio)ethylmalic acid (R08620, EC 4.2.1.170). Catalysed by 3-isopropylmalate/(R)-2-methylmalate dehydratase large subunit: leuC.
* 2-Oxo-5-methylthiopentanoic acid <=> Homomethionine. 2-Oxo-5-methylthiopentanoic acid + L-Amino acid <=> Homomethionine + 2-Oxo acid (R08622, EC 2.6.1.-). Catalysed by branched-chain amino acid aminotransferase: ilvE.
* L-Homocysteine <=> L-Methionine. 5-Methyltetrahydropteroyltri-L-glutamate + L-Homocysteine <=> Tetrahydropteroyltri-L-glutamate + L-Methionine (R04405, EC 2.1.1.14). Catalysed by 5-methyltetrahydropteroyltriglutamate--homocysteine methyltransferase: metE (SAA6008_00333).
* D-Glycerate <=> 2-Phospho-D-glycerate. D-Glycerate + ATP <=> 2-Phospho-D-glycerate + ADP (R08572, EC 2.7.1.165). Catalysed by glycerate 2-kinase: SAA6008_00757, glxK (SAA6008_02473).
* 2-Phospho-D-glycerate <=> Phosphoenolpyruvate. 2-Phospho-D-glycerate <=> Phosphoenolpyruvate + H2O (R00658, EC 4.2.1.11). Catalysed by enolase 1/2/3: eno (SAA6008_00791).
* 2-Phospho-D-glycerate <=> 3-Phospho-D-glycerate (R01518, EC 5.4.2.11, 5.4.2.12). Catalysed by 2,3-bisphosphoglycerate-dependent phosphoglycerate mutase: SAA6008_00376, gpm (SAA6008_02457); 2,3-bisphosphoglycerate-independent phosphoglycerate mutase: pgm (SAA6008_00790).
* Ammonia <=> Carbamoyl phosphate. ATP + Ammonia + HCO3- <=> ADP + Carbamoyl phosphate + H2O (R00150, EC 2.7.2.2). Catalysed by carbamate kinase: arcC1 (SAA6008_01122), arcC (SAA6008_02691).
* Ammonia <=> L-Glutamine. L-Glutamine + H2O <=> L-Glutamate + Ammonia (R00256, EC 3.5.1.2, 6.3.5.5). Catalysed by carbamoyl-phosphate synthase large subunit: carB; carbamoyl-phosphate synthase small subunit: pyrAA; phosphoribosylformylglycinamidine synthase subunit PurQ / glutaminase: purQ (SAA6008_01024).
* L-Proline <=> (S)-1-Pyrroline-5-carboxylate. L-Proline + NAD+ <=> (S)-1-Pyrroline-5-carboxylate + NADH + H+ (R01248, EC 1.5.1.2). Catalysed by pyrroline-5-carboxylate reductase: proC (SAA6008_01472).
* L-Proline <=> (S)-1-Pyrroline-5-carboxylate. L-Proline + NADP+ <=> (S)-1-Pyrroline-5-carboxylate + NADPH + H+ (R01251, EC 1.5.1.2). Catalysed by pyrroline-5-carboxylate reductase: proC.
* L-Proline <=> (S)-1-Pyrroline-5-carboxylate. L-Proline + Quinone <=> (S)-1-Pyrroline-5-carboxylate + Hydroquinone (R01253, EC 1.5.5.2). Catalysed by proline dehydrogenase: putA (SAA6008_01739).
* ATP + Glycerol <=> ADP + sn-Glycerol 3-phosphate (R00847, EC 2.7.1.30). Catalysed by glycerol kinase: glpK (SAA6008_01254).
* Links D-Glyceraldehyde and D-Glycerate. D-Glyceraldehyde + NAD+ + H2O <=> D-Glycerate + NADH + H+ (R01752, EC 1.2.1.3). Catalysed by aldehyde dehydrogenase (NAD+): SAA6008_00145, aldA.
* Links Triacylglycerol and 1,2-Diacyl-sn-glycerol. Triacylglycerol + H2O <=> 1,2-Diacyl-sn-glycerol + Fatty acid (R02250, EC 3.1.1.3). Catalysed by triacylglycerol lipase: SAA6008_00297, lip (SAA6008_02729).
* Phosphatidate <=> CDP-diacylglycerol. CTP + Phosphatidate <=> Diphosphate + CDP-diacylglycerol (R01799, EC 2.7.7.41). Catalysed by phosphatidate cytidylyltransferase: cdsA (SAA6008_01216).
* Phosphatidate <=> 1-Acyl-sn-glycerol 3-phosphate. Phosphatidate + CoA <=> 1-Acyl-sn-glycerol 3-phosphate + Acyl-CoA (R02241, EC 2.3.1.51). Catalysed by 1-acyl-sn-glycerol-3-phosphate acyltransferase: plsC (SAA6008_01695).
* Phosphatidylcholine <=> 1,2-Diacyl-sn-glycerol. Phosphatidylcholine + H2O <=> 1,2-Diacyl-sn-glycerol + Choline phosphate (R01312, EC 3.1.4.3). Catalysed by phospholipase C: SAA6008_02057.
* 1,2-Diacyl-sn-glycerol <=> Phosphatidate. ATP + 1,2-Diacyl-sn-glycerol <=> ADP + Phosphatidate (R02240, EC 2.7.1.107). Catalysed by diacylglycerol kinase (ATP): SAA6008_01918.
* Phosphatidylethanolamine <=> 1,2-Diacyl-sn-glycerol. Phosphatidylethanolamine + H2O <=> 1,2-Diacyl-sn-glycerol + Ethanolamine phosphate (R02052, EC 3.1.4.3). Catalysed by phospholipase C: SAA6008_02057.
* ADP <=> ATP. ATP + NDP <=> ADP + Nucleoside triphosphate (R00331, EC 2.7.4.6). Catalysed by nucleoside-diphosphate kinase: ndk (SAA6008_01437).
* L-Ornithine <=> L-Glutamate 5-semialdehyde. L-Ornithine + 2-Oxoglutarate <=> L-Glutamate 5-semialdehyde + L-Glutamate (R00667, EC 2.6.1.13). Catalysed by ornithine--oxo-acid transaminase: rocD1 (SAA6008_00163), rocD (SAA6008_00910).
* N-Acetyl-L-glutamate 5-semialdehyde <=> N-Acetyl-L-glutamate 5-phosphate. N-Acetyl-L-glutamate 5-semialdehyde + Orthophosphate + NADP+ <=> N-Acetyl-L-glutamate 5-phosphate + NADPH + H+ (R03443, EC 1.2.1.38). Catalysed by N-acetyl-gamma-glutamyl-phosphate reductase: argC (SAA6008_00162).
* sn-Glycerol 3-phosphate <=> Glycerone phosphate. sn-Glycerol 3-phosphate + NAD+ <=> Glycerone phosphate + NADH + H+ (R00842, EC 1.1.1.94). Catalysed by glycerol-3-phosphate dehydrogenase (NAD(P)+): gpsA (SAA6008_01442).
* sn-Glycerol 3-phosphate <=> Glycerone phosphate. sn-Glycerol 3-phosphate + NADP+ <=> Glycerone phosphate + NADPH + H+ (R00844, EC 1.1.1.94). Catalysed by glycerol-3-phosphate dehydrogenase (NAD(P)+): gpsA.
* sn-Glycerol 3-phosphate <=> Glycerone phosphate. sn-Glycerol 3-phosphate + FAD <=> Glycerone phosphate + FADH2 (R00848, EC 1.1.5.3). Catalysed by glycerol-3-phosphate dehydrogenase: glpD (SAA6008_01255).
* sn-Glycerol 3-phosphate <=> 1-Acyl-sn-glycerol 3-phosphate. Acyl phosphate + sn-Glycerol 3-phosphate <=> 1-Acyl-sn-glycerol 3-phosphate + Orthophosphate (R12241, EC 2.3.1.275). Catalysed by acyl phosphate:glycerol-3-phosphate acyltransferase: SAA6008_01318.
* D-Ribulose 5-phosphate <=> D-Xylulose 5-phosphate (R01529, EC 5.1.3.1). Catalysed by ribulose-phosphate 3-epimerase: rpe (SAA6008_01177).
* 2-Polyprenyl-6-methoxy-1,4-benzoquinone <=> 2-Polyprenyl-3-methyl-6-methoxy-1,4-benzoquinone. 2-Polyprenyl-6-methoxy-1,4-benzoquinone + S-Adenosyl-L-methionine <=> 2-Polyprenyl-3-methyl-6-methoxy-1,4-benzoquinone + S-Adenosyl-L-homocysteine (R08774). Catalysed by demethylmenaquinone methyltransferase / 2-methoxy-6-polyprenyl-1,4-benzoquinol methylase: SAA6008_01439.
* D-Fructose 6-phosphate <=> D-Fructose 1,6-bisphosphate. ATP + D-Fructose 6-phosphate <=> ADP + D-Fructose 1,6-bisphosphate (R00756, EC 2.7.1.11). Catalysed by 6-phosphofructokinase 1: pfkA (SAA6008_01667).
* D-Fructose 1,6-bisphosphate <=> Glycerone phosphate + D-Glyceraldehyde 3-phosphate (R01068, EC 4.1.2.13). Catalysed by fructose-bisphosphate aldolase, class I: fdaB (SAA6008_02663); fructose-bisphosphate aldolase, class II: fbaA (SAA6008_02163).
* D-Glyceraldehyde 3-phosphate <=> Glycerone phosphate (R01015, EC 5.3.1.1). Catalysed by triosephosphate isomerase (TIM): tpi (SAA6008_00789).
* D-Glyceraldehyde 3-phosphate <=> 3-Phospho-D-glyceroyl phosphate. D-Glyceraldehyde 3-phosphate + Orthophosphate + NAD+ <=> 3-Phospho-D-glyceroyl phosphate + NADH + H+ (R01061, EC 1.2.1.12, 1.2.1.59). Catalysed by glyceraldehyde 3-phosphate dehydrogenase (phosphorylating): gap (SAA6008_00787); glyceraldehyde-3-phosphate dehydrogenase (NAD(P)+) (phosphorylating): gapB (SAA6008_01654).
* D-Glyceraldehyde 3-phosphate <=> 3-Phospho-D-glyceroyl phosphate. D-Glyceraldehyde 3-phosphate + Orthophosphate + NADP+ <=> 3-Phospho-D-glyceroyl phosphate + NADPH + H+ (R01063, EC 1.2.1.59). Catalysed by glyceraldehyde-3-phosphate dehydrogenase (NAD(P)+) (phosphorylating): gapB.
* D-Glyceraldehyde 3-phosphate + D-Fructose 6-phosphate <=> D-Erythrose 4-phosphate + D-Xylulose 5-phosphate. D-Fructose 6-phosphate + D-Glyceraldehyde 3-phosphate <=> D-Erythrose 4-phosphate + D-Xylulose 5-phosphate (R01067, EC 2.2.1.1). Catalysed by transketolase: tktA (SAA6008_01308).
* D-Glyceraldehyde 3-phosphate + Sedoheptulose 7-phosphate <=> D-Xylulose 5-phosphate + D-Ribose 5-phosphate. Sedoheptulose 7-phosphate + D-Glyceraldehyde 3-phosphate <=> D-Ribose 5-phosphate + D-Xylulose 5-phosphate (R01641, EC 2.2.1.1). Catalysed by transketolase: tktA.
* D-Ribose 5-phosphate <=> 5-Phospho-alpha-D-ribose 1-diphosphate. ATP + D-Ribose 5-phosphate <=> AMP + 5-Phospho-alpha-D-ribose 1-diphosphate (R01049, EC 2.7.6.1). Catalysed by ribose-phosphate pyrophosphokinase: prs (SAA6008_00505).
* D-Ribose 5-phosphate <=> D-Ribulose 5-phosphate (R01056, EC 5.3.1.6). Catalysed by ribose 5-phosphate isomerase A: rpiA (SAA6008_02374).
* D-Glyceraldehyde 3-phosphate + Sedoheptulose 7-phosphate <=> D-Erythrose 4-phosphate + D-Fructose 6-phosphate. Sedoheptulose 7-phosphate + D-Glyceraldehyde 3-phosphate <=> D-Erythrose 4-phosphate + D-Fructose 6-phosphate (R08575, EC 2.2.1.2). Catalysed by transaldolase: tal (SAA6008_01751).
* 2-Oxoadipate <=> Glutaryl-CoA. 2-Oxoadipate + CoA + NAD+ <=> Glutaryl-CoA + CO2 + NADH + H+ (R01933, EC 1.2.1.-). Catalysed by dihydrolipoyl dehydrogenase: pdhD, lpdA; 2-oxoglutarate dehydrogenase E2 component (dihydrolipoamide succinyltransferase): odhB.
* Glutaryl-CoA <=> Crotonoyl-CoA. Glutaryl-CoA + Electron-transferring flavoprotein <=> Crotonoyl-CoA + Reduced electron-transferring flavoprotein + CO2 (R02488, EC 1.3.8.6). Catalysed by glutaryl-CoA dehydrogenase: fadD (SAA6008_00202).
* Indole <=> L-Tryptophan. L-Serine + Indole <=> L-Tryptophan + H2O (R00674, EC 4.2.1.20). Catalysed by tryptophan synthase alpha chain: trpA; tryptophan synthase beta chain: trpB.
* 2,3,4,5-Tetrahydrodipicolinate <=> N-Acetyl-L-2-amino-6-oxopimelate. 2,3,4,5-Tetrahydrodipicolinate + Acetyl-CoA + H2O <=> N-Acetyl-L-2-amino-6-oxopimelate + CoA (R04364, EC 2.3.1.89). Catalysed by tetrahydrodipicolinate N-acetyltransferase: dapD (SAA6008_01361).
* L-Arginine <=> Urea + L-Ornithine. L-Arginine + H2O <=> L-Ornithine + Urea (R00551, EC 3.5.3.1). Catalysed by arginase: arg (SAA6008_02201).
* L-Arginine <=> L-Citrulline. L-Arginine + H2O <=> L-Citrulline + Ammonia (R00552, EC 3.5.3.6). Catalysed by arginine deiminase: arcA (SAA6008_02694).
* Prephenate <=> 3-(4-Hydroxyphenyl)pyruvate. Prephenate + NAD+ <=> 3-(4-Hydroxyphenyl)pyruvate + CO2 + NADH + H+ (R01728, EC 1.3.1.12). Catalysed by prephenate dehydrogenase: tyrA (SAA6008_01330).
* Isocitrate <=> Oxalosuccinate. Isocitrate + NADP+ <=> Oxalosuccinate + NADPH + H+ (R01899, EC 1.1.1.42). Catalysed by isocitrate dehydrogenase: citC (SAA6008_01661).
* Oxalosuccinate <=> 2-Oxoglutarate. Oxalosuccinate <=> 2-Oxoglutarate + CO2 (R00268, EC 1.1.1.42). Catalysed by isocitrate dehydrogenase: citC.
* (S)-Malate <=> Oxaloacetate. (S)-Malate + Quinone <=> Oxaloacetate + Hydroquinone (R00361, EC 1.1.5.4). Catalysed by malate dehydrogenase (quinone): mqo1 (SAA6008_02403), mqo2 (SAA6008_02664).
* (S)-Malate <=> Fumarate. (S)-Malate <=> Fumarate + H2O (R01082, EC 4.2.1.2). Catalysed by fumarate hydratase, class II: fumC (SAA6008_01808).
* D-Glucose 1-phosphate <=> alpha-D-Glucose 6-phosphate (R00959, EC 5.4.2.2). Catalysed by phosphoglucomutase: manB (SAA6008_02527).
* alpha-D-Glucose 6-phosphate <=> beta-D-Glucose 6-phosphate (R02739, EC 5.3.1.9). Catalysed by glucose-6-phosphate isomerase: pgi (SAA6008_00915).
* beta-D-Glucose 6-phosphate <=> D-Glucono-1,5-lactone 6-phosphate. beta-D-Glucose 6-phosphate + NADP+ <=> D-Glucono-1,5-lactone 6-phosphate + NADPH + H+ (R02736, EC 1.1.1.363, 1.1.1.49). Catalysed by glucose-6-phosphate 1-dehydrogenase: zwf (SAA6008_01475).
* D-Glucono-1,5-lactone 6-phosphate <=> 6-Phospho-D-gluconate. D-Glucono-1,5-lactone 6-phosphate + H2O <=> 6-Phospho-D-gluconate (R02035, EC 3.1.1.31). Catalysed by 6-phosphogluconolactonase: SAA6008_01943.
* 6-Phospho-D-gluconate <=> D-Ribulose 5-phosphate. 6-Phospho-D-gluconate + NADP+ <=> D-Ribulose 5-phosphate + CO2 + NADPH + H+ (R01528, EC 1.1.1.44). Catalysed by 6-phosphogluconate dehydrogenase: gnd (SAA6008_01480).
* 6-Phospho-D-gluconate <=> D-Ribulose 5-phosphate. 6-Phospho-D-gluconate + NAD+ <=> D-Ribulose 5-phosphate + CO2 + NADH + H+ (R10221, EC 1.1.1.343). Catalysed by 6-phosphogluconate dehydrogenase: gnd.
* beta-D-Glucose 6-phosphate <=> D-Glucono-1,5-lactone 6-phosphate. beta-D-Glucose 6-phosphate + NAD+ <=> D-Glucono-1,5-lactone 6-phosphate + NADH + H+ (R10907, EC 1.1.1.363). Catalysed by glucose-6-phosphate 1-dehydrogenase: zwf.
* alpha-D-Glucose 6-phosphate <=> beta-D-Fructose 6-phosphate (R02740, EC 5.3.1.9). Catalysed by glucose-6-phosphate isomerase: pgi.
* alpha-D-Glucose 6-phosphate <=> D-Fructose 6-phosphate (R13199, EC 5.3.1.9). Catalysed by glucose-6-phosphate isomerase: pgi.
* D-Glucose 1-phosphate <=> D-Glucose 6-phosphate (R08639, EC 5.4.2.2). Catalysed by phosphoglucomutase: manB.
* D-Glucose 6-phosphate <=> D-Glucose. ATP + D-Glucose <=> ADP + D-Glucose 6-phosphate (R00299, EC 2.7.1.2). Catalysed by glucokinase: glcK (SAA6008_01517).
* D-Gluconic acid <=> 6-Phospho-D-gluconate. ATP + D-Gluconic acid <=> ADP + 6-Phospho-D-gluconate (R01737, EC 2.7.1.12). Catalysed by gluconokinase: gntK (SAA6008_02541).
* D-Glucose 6-phosphate <=> D-Fructose 6-phosphate (R00771, EC 5.3.1.9). Catalysed by glucose-6-phosphate isomerase: pgi.
* 1D-myo-Inositol 3-phosphate <=> myo-Inositol. 1D-myo-Inositol 3-phosphate + H2O <=> myo-Inositol + Orthophosphate (R01187, EC 3.1.3.25). Catalysed by myo-inositol-1(or 4)-monophosphatase: SAA6008_01062, suhB (SAA6008_02346).
* L-Homoserine <=> O-Succinyl-L-homoserine. Succinyl-CoA + L-Homoserine <=> CoA + O-Succinyl-L-homoserine (R01777, EC 2.3.1.46). Catalysed by homoserine O-acetyltransferase/O-succinyltransferase: metX (SAA6008_00012).
* O-Succinyl-L-homoserine <=> Succinate + L-Cystathionine. O-Succinyl-L-homoserine + L-Cysteine <=> L-Cystathionine + Succinate (R03260, EC 2.5.1.48). Catalysed by cystathionine gamma-synthase: SAA6008_00336.
* Succinate <=> Succinyl-CoA. ATP + Succinate + CoA <=> ADP + Orthophosphate + Succinyl-CoA (R00405, EC 6.2.1.5). Catalysed by succinyl-CoA synthetase alpha subunit: sucD (SAA6008_01201); succinyl-CoA synthetase beta subunit: sucC (SAA6008_01200).
* Succinate <=> Fumarate. Quinone + Succinate <=> Hydroquinone + Fumarate (R02164, EC 1.3.5.1). Catalysed by succinate dehydrogenase flavoprotein subunit: sdhA (SAA6008_01102); succinate dehydrogenase iron-sulfur subunit: sdhB (SAA6008_01103); succinate dehydrogenase cytochrome b subunit: sdhC (SAA6008_01101).
* L-Threonine <=> Glycine. L-Threonine <=> Glycine + Acetaldehyde (R00751, EC 4.1.2.48). Catalysed by threonine aldolase: gLY1 (SAA6008_01280).
* L-Threonine <=> 2-Oxobutanoate. L-Threonine <=> 2-Oxobutanoate + Ammonia (R00996, EC 4.3.1.19). Catalysed by threonine dehydratase: ilvA, ilvA_1.
* Penicillin <=> 6-Aminopenicillanate. Penicillin + H2O <=> Carboxylate + 6-Aminopenicillanate (R02170, EC 3.5.1.11). Catalysed by penicillin V amidase: SAA6008_00249.
* Fe-coproporphyrin III <=> Coproporphyrin III. Fe-coproporphyrin III + 2 H+ <=> Coproporphyrin III + Fe2+ (R11329, EC 4.99.1.9). Catalysed by protoporphyrin/coproporphyrin ferrochelatase: hemH.
* Aminofructose 6-phosphate <=> Iminoerythrose 4-phosphate. Aminofructose 6-phosphate + D-Ribose 5-phosphate <=> Iminoerythrose 4-phosphate + Sedoheptulose 7-phosphate (R06590, EC 2.2.1.1). Catalysed by transketolase: tktA.
* 4,4'-Diaponeurosporene <=> 4,4'-Diaponeurosporenic acid. 4,4'-Diaponeurosporene + 3 Reduced acceptor + 3 Oxygen <=> 4,4'-Diaponeurosporenic acid + 3 Acceptor + 4 H2O (R07654). Catalysed by diapolycopene oxygenase: crtI.
* 4,4'-Diaponeurosporene <=> 4,4'-Diapolycopene. 4,4'-Diaponeurosporene + FAD <=> 4,4'-Diapolycopene + FADH2 (R09746, EC 1.3.8.2). Catalysed by 4,4'-diapophytoene desaturase: crtN.
* 4,4'-Diapolycopene <=> 4,4'-Diapolycopenedial. 4,4'-Diapolycopene + 4 Reduced acceptor + 4 Oxygen <=> 4,4'-Diapolycopenedial + 4 Acceptor + 6 H2O (R09671, EC 1.14.99.44). Catalysed by diapolycopene oxygenase: crtI.
* 4,4'-Diapolycopenedial <=> 4,4'-Diapolycopene-4,4'-dioate. 4,4'-Diapolycopenedial + 2 H2O + 2 Acceptor <=> 4,4'-Diapolycopene-4,4'-dioate + 2 Reduced acceptor (R11914, EC 1.2.99.10). Catalysed by 4,4'-diapolycopenoate synthase / 4,4'-diaponeurosporenal dehydrogenase: aldH.
* AMP <=> ADP. ATP + AMP <=> 2 ADP (R00127, EC 2.7.4.3). Catalysed by adenylate kinase: adk (SAA6008_02266).
* IMP <=> 1-(5'-Phosphoribosyl)-5-formamido-4-imidazolecarboxamide. IMP + H2O <=> 1-(5'-Phosphoribosyl)-5-formamido-4-imidazolecarboxamide (R01127, EC 3.5.4.10). Catalysed by phosphoribosylaminoimidazolecarboxamide formyltransferase / IMP cyclohydrolase: purH (SAA6008_01029).
* IMP <=> Xanthosine 5'-phosphate. IMP + NAD+ + H2O <=> Xanthosine 5'-phosphate + NADH + H+ (R01130, EC 1.1.1.205). Catalysed by IMP dehydrogenase: guaB (SAA6008_00389).
* Xanthosine 5'-phosphate <=> Xanthine. Xanthosine 5'-phosphate + Diphosphate <=> Xanthine + 5-Phospho-alpha-D-ribose 1-diphosphate (R02142, EC 2.4.2.22, 2.4.2.8). Catalysed by hypoxanthine phosphoribosyltransferase: hpt (SAA6008_00515); xanthine phosphoribosyltransferase: xprT (SAA6008_00387).
* Xanthosine <=> Xanthine. Xanthosine + Orthophosphate <=> Xanthine + alpha-D-Ribose 1-phosphate (R02297, EC 2.4.2.1). Catalysed by purine-nucleoside phosphorylase: pnp (SAA6008_00114), deoD (SAA6008_02177).
* L-Asparagine <=> L-Aspartate. L-Asparagine + H2O <=> L-Aspartate + Ammonia (R00485, EC 3.5.1.1). Catalysed by L-asparaginase: ansA (SAA6008_01447).
* (S)-Lactate <=> Pyruvate. (S)-Lactate + NAD+ <=> Pyruvate + NADH + H+ (R00703, EC 1.1.1.27). Catalysed by L-lactate dehydrogenase: ldh (SAA6008_00211), ldh2 (SAA6008_02659).
* Ethanol <=> Acetaldehyde. Ethanol + NAD+ <=> Acetaldehyde + NADH + H+ (R00754, EC 1.1.1.1). Catalysed by acetaldehyde dehydrogenase / alcohol dehydrogenase: adhE (SAA6008_00126); alcohol dehydrogenase, propanol-preferring: SAA6008_00623.
* 5-Phosphoribosylamine <=> 5-Phospho-alpha-D-ribose 1-diphosphate. 5-Phosphoribosylamine + Diphosphate + L-Glutamate <=> L-Glutamine + 5-Phospho-alpha-D-ribose 1-diphosphate + H2O (R01072, EC 2.4.2.14). Catalysed by amidophosphoribosyltransferase: purF (SAA6008_01026).
* L-Leucine <=> 4-Methyl-2-oxopentanoate. L-Leucine + 2-Oxoglutarate <=> 4-Methyl-2-oxopentanoate + L-Glutamate (R01090, EC 2.6.1.42). Catalysed by branched-chain amino acid aminotransferase: ilvE.
* alpha-D-Glucose <=> beta-D-Glucose (R01602, EC 5.1.3.3). Catalysed by aldose 1-epimerase: galM (SAA6008_02376).
* beta-D-Glucose <=> beta-D-Glucose 6-phosphate. ATP + beta-D-Glucose <=> ADP + beta-D-Glucose 6-phosphate (R01600, EC 2.7.1.2). Catalysed by glucokinase: glcK.
* Apo-[acyl-carrier protein] <=> Acyl-carrier protein. CoA + Apo-[acyl-carrier protein] <=> Adenosine 3',5'-bisphosphate + Acyl-carrier protein (R01625, EC 2.7.8.7). Catalysed by holo-[acyl-carrier protein] synthase: acpS (SAA6008_02110).
* alpha-D-Glucose <=> alpha-D-Glucose 6-phosphate. ATP + alpha-D-Glucose <=> ADP + alpha-D-Glucose 6-phosphate (R01786, EC 2.7.1.2). Catalysed by glucokinase: glcK.
* (R,R)-Butane-2,3-diol <=> (R)-Acetoin. (R,R)-Butane-2,3-diol + NAD+ <=> (R)-Acetoin + NADH + H+ (R02946, EC 1.1.1.4). Catalysed by meso-butanediol dehydrogenase / (S,S)-butanediol dehydrogenase / diacetyl reductase: butA.
* Links (S)-2-Methylbutanoyl-CoA and CoA. (S)-2-Methylbutanoyl-CoA + Enzyme N6-(dihydrolipoyl)lysine <=> CoA + [Dihydrolipoyllysine-residue (2-methylpropanoyl)transferase] S-(2-methylbutanoyl)dihydrolipoyllysine (R03174, EC 2.3.1.168). Catalysed by 2-oxoisovalerate dehydrogenase E2 component (dihydrolipoyl transacylase): bfmB (SAA6008_01485).
* (S,S)-Butane-2,3-diol <=> (S)-Acetoin. (S,S)-Butane-2,3-diol + NAD+ <=> (S)-Acetoin + NADH + H+ (R03707, EC 1.1.1.76). Catalysed by meso-butanediol dehydrogenase / (S,S)-butanediol dehydrogenase / diacetyl reductase: butA.
* 5-Phosphoribosylamine <=> 5'-Phosphoribosylglycinamide. ATP + 5-Phosphoribosylamine + Glycine <=> ADP + Orthophosphate + 5'-Phosphoribosylglycinamide (R04144, EC 6.3.4.13). Catalysed by phosphoribosylamine---glycine ligase: purD (SAA6008_01030).
* 5'-Phosphoribosylglycinamide <=> 5'-Phosphoribosyl-N-formylglycinamide. 10-Formyltetrahydrofolate + 5'-Phosphoribosylglycinamide <=> Tetrahydrofolate + 5'-Phosphoribosyl-N-formylglycinamide (R04325, EC 2.1.2.2). Catalysed by phosphoribosylglycinamide formyltransferase 1: purN (SAA6008_01028).
* 5'-Phosphoribosyl-N-formylglycinamide <=> 2-(Formamido)-N1-(5'-phosphoribosyl)acetamidine. ATP + 5'-Phosphoribosyl-N-formylglycinamide + L-Glutamine + H2O <=> ADP + Orthophosphate + 2-(Formamido)-N1-(5'-phosphoribosyl)acetamidine + L-Glutamate (R04463, EC 6.3.5.3). Catalysed by phosphoribosylformylglycinamidine synthase subunit PurS: purS (SAA6008_01023); phosphoribosylformylglycinamidine synthase subunit PurQ / glutaminase: purQ; phosphoribosylformylglycinamidine synthase subunit PurL: purL (SAA6008_01025).
* 2-(Formamido)-N1-(5'-phosphoribosyl)acetamidine <=> Aminoimidazole ribotide. ATP + 2-(Formamido)-N1-(5'-phosphoribosyl)acetamidine <=> ADP + Orthophosphate + Aminoimidazole ribotide (R04208, EC 6.3.3.1). Catalysed by phosphoribosylformylglycinamidine cyclo-ligase: purM (SAA6008_01027).
* Aminoimidazole ribotide <=> 5-Carboxyamino-1-(5-phospho-D-ribosyl)imidazole. ATP + Aminoimidazole ribotide + HCO3- <=> ADP + Orthophosphate + 5-Carboxyamino-1-(5-phospho-D-ribosyl)imidazole (R07404, EC 6.3.4.18). Catalysed by 5-(carboxyamino)imidazole ribonucleotide synthase: purK (SAA6008_01021).
* 5-Carboxyamino-1-(5-phospho-D-ribosyl)imidazole <=> 1-(5-Phospho-D-ribosyl)-5-amino-4-imidazolecarboxylate (R07405, EC 5.4.99.18). Catalysed by 5-(carboxyamino)imidazole ribonucleotide mutase: purE (SAA6008_01020).
* 1-(5-Phospho-D-ribosyl)-5-amino-4-imidazolecarboxylate <=> 1-(5'-Phosphoribosyl)-5-amino-4-(N-succinocarboxamide)-imidazole. ATP + 1-(5-Phospho-D-ribosyl)-5-amino-4-imidazolecarboxylate + L-Aspartate <=> ADP + Orthophosphate + 1-(5'-Phosphoribosyl)-5-amino-4-(N-succinocarboxamide)-imidazole (R04591, EC 6.3.2.6). Catalysed by phosphoribosylaminoimidazole-succinocarboxamide synthase: purC (SAA6008_01022).
* 1-(5'-Phosphoribosyl)-5-amino-4-(N-succinocarboxamide)-imidazole <=> 1-(5'-Phosphoribosyl)-5-amino-4-imidazolecarboxamide. 1-(5'-Phosphoribosyl)-5-amino-4-(N-succinocarboxamide)-imidazole <=> Fumarate + 1-(5'-Phosphoribosyl)-5-amino-4-imidazolecarboxamide (R04559, EC 4.3.2.2). Catalysed by adenylosuccinate lyase: purB (SAA6008_01929).
* 1-(5'-Phosphoribosyl)-5-amino-4-imidazolecarboxamide <=> 1-(5'-Phosphoribosyl)-5-formamido-4-imidazolecarboxamide. 10-Formyltetrahydrofolate + 1-(5'-Phosphoribosyl)-5-amino-4-imidazolecarboxamide <=> Tetrahydrofolate + 1-(5'-Phosphoribosyl)-5-formamido-4-imidazolecarboxamide (R04560, EC 2.1.2.3). Catalysed by phosphoribosylaminoimidazolecarboxamide formyltransferase / IMP cyclohydrolase: purH.
* N6-Acetyl-LL-2,6-diaminoheptanedioate <=> N-Acetyl-L-2-amino-6-oxopimelate. N6-Acetyl-LL-2,6-diaminoheptanedioate + 2-Oxoglutarate <=> N-Acetyl-L-2-amino-6-oxopimelate + L-Glutamate (R04467, EC 2.6.1.-). Catalysed by aminotransferase: SAA6008_01004.
* 2-Octaprenyl-6-methoxy-1,4-benzoquinone <=> 2-Octaprenyl-3-methyl-6-methoxy-1,4-benzoquinone. 2-Octaprenyl-6-methoxy-1,4-benzoquinone + S-Adenosyl-L-methionine <=> 2-Octaprenyl-3-methyl-6-methoxy-1,4-benzoquinone + S-Adenosyl-L-homocysteine (R04990). Catalysed by demethylmenaquinone methyltransferase / 2-methoxy-6-polyprenyl-1,4-benzoquinol methylase: SAA6008_01439.
* meso-2,3-Butanediol <=> (R)-Acetoin. meso-2,3-Butanediol + NAD+ <=> (R)-Acetoin + NADH + H+ (R10505, EC 1.1.1.-). Catalysed by meso-butanediol dehydrogenase / (S,S)-butanediol dehydrogenase / diacetyl reductase: butA.
* UDP-glucose <=> D-Glucose 1-phosphate. UTP + D-Glucose 1-phosphate <=> Diphosphate + UDP-glucose (R00289, EC 2.7.7.9). Catalysed by UTP--glucose-1-phosphate uridylyltransferase: gtaB (SAA6008_02535).
* D-Fructose <=> D-Fructose 6-phosphate. ATP + D-Fructose <=> ADP + D-Fructose 6-phosphate (R00760, EC 2.7.1.4). Catalysed by fructokinase: SAA6008_02078.
* Sucrose <=> D-Fructose. Sucrose + H2O <=> D-Fructose + D-Glucose (R00801, EC 3.2.1.20, 3.2.1.26). Catalysed by alpha-glucosidase: malA (SAA6008_01477); beta-fructofuranosidase: scrB (SAA6008_02079).
* (S)-3-Methyl-2-oxopentanoic acid + Enzyme N6-(lipoyl)lysine <=> [Dihydrolipoyllysine-residue (2-methylpropanoyl)transferase] S-(2-methylbutanoyl)dihydrolipoyllysine + CO2 (R04225, EC 1.2.4.4). Catalysed by 2-oxoisovalerate dehydrogenase E1 component subunit alpha: acoA (SAA6008_01487); 2-oxoisovalerate dehydrogenase E1 component subunit beta: bfmBAB (SAA6008_01486).
* Enzyme N6-(dihydrolipoyl)lysine + NAD+ <=> Enzyme N6-(lipoyl)lysine + NADH + H+ (R07618, EC 1.8.1.4). Catalysed by dihydrolipoyl dehydrogenase: pdhD, lpdA.
* Sinigrin-6-phosphate + H2O <=> Allyl isothiocyanate + Sulfate + D-Glucose 6-phosphate (R13792, EC 3.2.1.86). Catalysed by 6-phospho-beta-glucosidase: bglA (SAA6008_00241).

Other genes on the map:
* SAA6008_01935: nitric-oxide synthase, oxygenase subunit [K00491; EC 1.14.14.47]
* plsX (SAA6008_01184): glycerol-3-phosphate acyltransferase PlsX [K03621; EC 2.3.1.274]
* SAA6008_01838: phage N-acetylglucosaminidase [K23989; EC 3.2.1.96]

This pathway is Biosynthesis of secondary metabolites - Staphylococcus aureus subsp. aureus JKD6008 (MRSA/VISA).
KEGG pathway suk01110

Modules complete in this genome:
* Valine/isoleucine biosynthesis, pyruvate => valine / 2-oxobutanoate => isoleucine (M00019)
* Cysteine biosynthesis, serine => cysteine (M00021)
* Shikimate pathway, phosphoenolpyruvate + erythrose-4P => chorismate (M00022)
* Tryptophan biosynthesis, chorismate => tryptophan (M00023)
* Riboflavin biosynthesis, plants and bacteria, GTP => riboflavin/FMN/FAD (M00125)
* C10-C20 isoprenoid biosynthesis, bacteria (M00364)
* Menaquinone biosynthesis, chorismate (+ polyprenyl-PP) => menaquinol (M00116)
* Pantothenate biosynthesis, valine/L-aspartate => pantothenate (M00119)
* Threonine biosynthesis, aspartate => homoserine => threonine (M00018)
* Leucine biosynthesis, 2-oxoisovalerate => 2-oxoisocaproate (M00432)
* Staphyloferrin B biosynthesis, L-serine => staphyloferrin B (M00875)
* Staphyloferrin A biosynthesis, L-ornithine => staphyloferrin A (M00876)
* Staphyloxanthin biosynthesis, bacteria, farnesyl-PP => staphyloxanthin (M01038)
